A KEGG organism pathway
Organism: Tritonibacter scottomollicae (Prokaryotes > Bacteria > Alphaproteobacteria > Tritonibacter)
The steps and any description are KEGG's general ones. This genome's genes are matched to them by orthology.

## Reaction sequence 1
Step 1: Pyruvate => (S)-2-Acetolactate. (S)-2-Acetolactate + CO2 <=> 2 Pyruvate (R00226, EC 2.2.1.6). Catalysed by acetolactate synthase I/II/III large subunit: R1T40_00650, R1T40_03895, R1T40_07290, R1T40_08390; acetolactate synthase I/III small subunit: ilvN (R1T40_03890).
Step 2: (S)-2-Acetolactate <=> 3-Hydroxy-3-methyl-2-oxobutanoic acid (R05071, EC 1.1.1.86). Catalysed by ketol-acid reductoisomerase: ilvC (R1T40_10975).
Step 3: 3-Hydroxy-3-methyl-2-oxobutanoic acid => (R)-2,3-Dihydroxy-3-methylbutanoate. (R)-2,3-Dihydroxy-3-methylbutanoate + NADP+ <=> 3-Hydroxy-3-methyl-2-oxobutanoic acid + NADPH + H+ (R04440, EC 1.1.1.86). Catalysed by ketol-acid reductoisomerase: ilvC.
Alternative to steps 2-3: (S)-2-Acetolactate => (R)-2,3-Dihydroxy-3-methylbutanoate. (R)-2,3-Dihydroxy-3-methylbutanoate + NADP+ <=> (S)-2-Acetolactate + NADPH + H+ (R04439, EC 1.1.1.86). Catalysed by ketol-acid reductoisomerase: ilvC.
Step 4: (R)-2,3-Dihydroxy-3-methylbutanoate => 3-Methyl-2-oxobutanoic acid. (R)-2,3-Dihydroxy-3-methylbutanoate <=> 3-Methyl-2-oxobutanoic acid + H2O (R04441, EC 4.2.1.9). Catalysed by dihydroxy-acid dehydratase: ilvD (R1T40_13720).
Step 5: 3-Methyl-2-oxobutanoic acid <=> L-Valine. L-Valine + 2-Oxoglutarate <=> 3-Methyl-2-oxobutanoic acid + L-Glutamate (R01214, EC 2.6.1.42). Catalysed by branched-chain amino acid aminotransferase: R1T40_01415, R1T40_12570, R1T40_16950.
Step 6: New starting compound: 2-Oxobutanoate => (S)-2-Aceto-2-hydroxybutanoate. Pyruvate + 2-Oxobutanoate <=> (S)-2-Aceto-2-hydroxybutanoate + CO2 (R08648, EC 2.2.1.6). Catalysed by acetolactate synthase I/II/III large subunit: R1T40_00650, R1T40_03895, R1T40_07290, R1T40_08390; acetolactate synthase I/III small subunit: ilvN.
Step 7: (S)-2-Aceto-2-hydroxybutanoate <=> (R)-3-Hydroxy-3-methyl-2-oxopentanoate (R05069, EC 1.1.1.86). Catalysed by ketol-acid reductoisomerase: ilvC.
Step 8: (R)-3-Hydroxy-3-methyl-2-oxopentanoate => (R)-2,3-Dihydroxy-3-methylpentanoate. (R)-2,3-Dihydroxy-3-methylpentanoate + NADP+ <=> (R)-3-Hydroxy-3-methyl-2-oxopentanoate + NADPH + H+ (R05068, EC 1.1.1.86). Catalysed by ketol-acid reductoisomerase: ilvC.
Step 9: (R)-2,3-Dihydroxy-3-methylpentanoate => (S)-3-Methyl-2-oxopentanoic acid. (R)-2,3-Dihydroxy-3-methylpentanoate <=> (S)-3-Methyl-2-oxopentanoic acid + H2O (R05070, EC 4.2.1.9). Catalysed by dihydroxy-acid dehydratase: ilvD.
Step 10: (S)-3-Methyl-2-oxopentanoic acid <=> L-Isoleucine. L-Isoleucine + 2-Oxoglutarate <=> (S)-3-Methyl-2-oxopentanoic acid + L-Glutamate (R02199, EC 2.6.1.42). Catalysed by branched-chain amino acid aminotransferase: R1T40_01415, R1T40_12570, R1T40_16950.

## Reaction sequence 2
Step 1: L-Aspartate => 4-Phospho-L-aspartate. ATP + L-Aspartate <=> ADP + 4-Phospho-L-aspartate (R00480, EC 2.7.2.4). Catalysed by aspartate kinase: R1T40_08750, R1T40_09735.
Step 2: 4-Phospho-L-aspartate => L-Aspartate 4-semialdehyde. L-Aspartate 4-semialdehyde + Orthophosphate + NADP+ <=> 4-Phospho-L-aspartate + NADPH + H+ (R02291, EC 1.2.1.11). Catalysed by aspartate-semialdehyde dehydrogenase: R1T40_17560.
Step 3: L-Aspartate 4-semialdehyde => (2S,4S)-4-Hydroxy-2,3,4,5-tetrahydrodipicolinate. L-Aspartate 4-semialdehyde + Pyruvate <=> (2S,4S)-4-Hydroxy-2,3,4,5-tetrahydrodipicolinate + H2O (R10147, EC 4.3.3.7). Catalysed by 4-hydroxy-tetrahydrodipicolinate synthase: dapA (R1T40_13480), R1T40_16005, R1T40_19605, R1T40_21770.
Step 4: (2S,4S)-4-Hydroxy-2,3,4,5-tetrahydrodipicolinate => 2,3,4,5-Tetrahydrodipicolinate. 2,3,4,5-Tetrahydrodipicolinate + NAD+ + H2O <=> (2S,4S)-4-Hydroxy-2,3,4,5-tetrahydrodipicolinate + NADH + H+ (R04198, EC 1.17.1.8). Catalysed by 4-hydroxy-tetrahydrodipicolinate reductase: dapB (R1T40_15195). Alternatively: 2,3,4,5-Tetrahydrodipicolinate + NADP+ + H2O <=> (2S,4S)-4-Hydroxy-2,3,4,5-tetrahydrodipicolinate + NADPH + H+ (R04199, EC 1.17.1.8). Catalysed by 4-hydroxy-tetrahydrodipicolinate reductase: dapB.
Step 5: 2,3,4,5-Tetrahydrodipicolinate => N-Succinyl-2-L-amino-6-oxoheptanedioate. Succinyl-CoA + 2,3,4,5-Tetrahydrodipicolinate + H2O <=> CoA + N-Succinyl-2-L-amino-6-oxoheptanedioate (R04365, EC 2.3.1.117). Catalysed by 2,3,4,5-tetrahydropyridine-2,6-dicarboxylate N-succinyltransferase: dapD (R1T40_16690).
Step 6: N-Succinyl-2-L-amino-6-oxoheptanedioate => N-Succinyl-LL-2,6-diaminoheptanedioate. N-Succinyl-LL-2,6-diaminoheptanedioate + 2-Oxoglutarate <=> N-Succinyl-2-L-amino-6-oxoheptanedioate + L-Glutamate (R04475, EC 2.6.1.17). Catalysed by acetylornithine/N-succinyldiaminopimelate aminotransferase: R1T40_09110.
Step 7: N-Succinyl-LL-2,6-diaminoheptanedioate => LL-2,6-Diaminoheptanedioate. N-Succinyl-LL-2,6-diaminoheptanedioate + H2O <=> Succinate + LL-2,6-Diaminoheptanedioate (R02734, EC 3.5.1.18). Catalysed by succinyl-diaminopimelate desuccinylase: dapE (R1T40_16625).
Step 8: LL-2,6-Diaminoheptanedioate <=> meso-2,6-Diaminoheptanedioate (R02735, EC 5.1.1.7). Catalysed by diaminopimelate epimerase: dapF (R1T40_16860).
Step 9: meso-2,6-Diaminoheptanedioate => L-Lysine. meso-2,6-Diaminoheptanedioate <=> L-Lysine + CO2 (R00451, EC 4.1.1.20). Catalysed by diaminopimelate decarboxylase: lysA (R1T40_12835).

## Reaction sequence 3 (genes listed for only part of it)
Step 1: L-Aspartate => 4-Phospho-L-aspartate. Reaction R00480 (R1T40_08750, R1T40_09735), as in step 1 of reaction sequence 2.
Step 2: 4-Phospho-L-aspartate => L-Aspartate 4-semialdehyde. Reaction R02291 (R1T40_17560), as in step 2 of reaction sequence 2.
Step 3: L-Aspartate 4-semialdehyde => L-Homoserine. L-Homoserine + NAD+ <=> L-Aspartate 4-semialdehyde + NADH + H+ (R01773, EC 1.1.1.3). Catalysed by homoserine dehydrogenase: R1T40_10400. Alternatively: L-Homoserine + NADP+ <=> L-Aspartate 4-semialdehyde + NADPH + H+ (R01775, EC 1.1.1.3). Catalysed by homoserine dehydrogenase: R1T40_10400.
Step 4: L-Homoserine => O-Succinyl-L-homoserine. Succinyl-CoA + L-Homoserine <=> CoA + O-Succinyl-L-homoserine (R01777, EC 2.3.1.46). Catalysed by homoserine O-succinyltransferase/O-acetyltransferase: metA (R1T40_05080).
Step 5: O-Succinyl-L-homoserine => L-Cystathionine. O-Succinyl-L-homoserine + L-Cysteine <=> L-Cystathionine + Succinate (R03260, EC 2.5.1.48). Catalysed by cystathionine gamma-synthase: R1T40_05735.
Step 6: From the product of step 3: L-Homoserine => O-Phospho-L-homoserine. Reaction R01771. No gene is listed for this step.
Step 7: O-Phospho-L-homoserine => L-Cystathionine. Reaction R13363. No gene is listed for this step.
Step 8: L-Cystathionine => L-Homocysteine. L-Cystathionine + H2O <=> L-Homocysteine + Ammonia + Pyruvate (R01286, EC 4.4.1.13). Catalysed by cysteine-S-conjugate beta-lyase: R1T40_18960.
Step 9: L-Homocysteine => L-Methionine. 5-Methyltetrahydrofolate + L-Homocysteine <=> Tetrahydrofolate + L-Methionine (R00946, EC 2.1.1.13). Catalysed by 5-methyltetrahydrofolate--homocysteine methyltransferase: R1T40_03040, metH (R1T40_03045), bmt (R1T40_04605), R1T40_05935.

## Reaction sequence 4
Step 1: Phosphoenolpyruvate + D-Erythrose 4-phosphate => 2-Dehydro-3-deoxy-D-arabino-heptonate 7-phosphate. Phosphoenolpyruvate + D-Erythrose 4-phosphate + H2O <=> 2-Dehydro-3-deoxy-D-arabino-heptonate 7-phosphate + Orthophosphate (R01826, EC 2.5.1.54). Catalysed by 3-deoxy-7-phosphoheptulonate synthase: R1T40_05760, R1T40_14150.
Step 2: 2-Dehydro-3-deoxy-D-arabino-heptonate 7-phosphate => 3-Dehydroquinate. 2-Dehydro-3-deoxy-D-arabino-heptonate 7-phosphate <=> 3-Dehydroquinate + Orthophosphate (R03083, EC 4.2.3.4). Catalysed by 3-dehydroquinate synthase: aroB (R1T40_04845).
Step 3: 3-Dehydroquinate => 3-Dehydroshikimate. 3-Dehydroquinate <=> 3-Dehydroshikimate + H2O (R03084, EC 4.2.1.10). Catalysed by 3-dehydroquinate dehydratase II: aroQ (R1T40_05855).
Step 4: 3-Dehydroshikimate => Shikimate. Shikimate + NADP+ <=> 3-Dehydroshikimate + NADPH + H+ (R02413, EC 1.1.1.25). Catalysed by shikimate dehydrogenase: R1T40_16200.
Step 5: Shikimate => Shikimate 3-phosphate. ATP + Shikimate <=> ADP + Shikimate 3-phosphate (R02412, EC 2.7.1.71). Catalysed by shikimate kinase: R1T40_04840.
Step 6: Shikimate 3-phosphate => 5-O-(1-Carboxyvinyl)-3-phosphoshikimate. Phosphoenolpyruvate + Shikimate 3-phosphate <=> Orthophosphate + 5-O-(1-Carboxyvinyl)-3-phosphoshikimate (R03460, EC 2.5.1.19). Catalysed by 3-phosphoshikimate 1-carboxyvinyltransferase: aroA (R1T40_12130).
Step 7: 5-O-(1-Carboxyvinyl)-3-phosphoshikimate => Chorismate. 5-O-(1-Carboxyvinyl)-3-phosphoshikimate <=> Chorismate + Orthophosphate (R01714, EC 4.2.3.5). Catalysed by chorismate synthase: aroC (R1T40_16910).

## Reaction sequence 5
Step 1: Chorismate => Anthranilate. Chorismate + Ammonia <=> Anthranilate + Pyruvate + H2O (R00985, EC 4.1.3.27). Catalysed by anthranilate synthase component I: trpE (R1T40_06155); anthranilate synthase component II: R1T40_06165. Alternatively: Chorismate + L-Glutamine <=> Anthranilate + Pyruvate + L-Glutamate (R00986, EC 4.1.3.27). Catalysed by anthranilate synthase component I: trpE; anthranilate synthase component II: R1T40_06165.
Step 2: Anthranilate => N-(5-Phospho-D-ribosyl)anthranilate. N-(5-Phospho-D-ribosyl)anthranilate + Diphosphate <=> Anthranilate + 5-Phospho-alpha-D-ribose 1-diphosphate (R01073, EC 2.4.2.18). Catalysed by anthranilate phosphoribosyltransferase: trpD (R1T40_06170).
Step 3: N-(5-Phospho-D-ribosyl)anthranilate <=> 1-(2-Carboxyphenylamino)-1-deoxy-D-ribulose 5-phosphate (R03509, EC 5.3.1.24). Catalysed by phosphoribosylanthranilate isomerase: R1T40_12075.
Step 4: 1-(2-Carboxyphenylamino)-1-deoxy-D-ribulose 5-phosphate => Indoleglycerol phosphate. 1-(2-Carboxyphenylamino)-1-deoxy-D-ribulose 5-phosphate <=> Indoleglycerol phosphate + CO2 + H2O (R03508, EC 4.1.1.48). Catalysed by indole-3-glycerol phosphate synthase: trpC (R1T40_06180).
Step 5: Indoleglycerol phosphate => L-Tryptophan. L-Serine + Indoleglycerol phosphate <=> L-Tryptophan + D-Glyceraldehyde 3-phosphate + H2O (R02722, EC 4.2.1.20). Catalysed by tryptophan synthase alpha chain: trpA (R1T40_12015); tryptophan synthase beta chain: trpB (R1T40_12065).

## Reaction sequence 6
Step 1: L-Glutamate => N-Acetyl-L-glutamate. Acetyl-CoA + L-Glutamate <=> CoA + N-Acetyl-L-glutamate (R00259, EC 2.3.1.1). Catalysed by glutamate N-acetyltransferase / amino-acid N-acetyltransferase: argJ (R1T40_16475).
Step 2: N-Acetyl-L-glutamate => N-Acetyl-L-glutamate 5-phosphate. ATP + N-Acetyl-L-glutamate <=> ADP + N-Acetyl-L-glutamate 5-phosphate (R02649, EC 2.7.2.8). Catalysed by acetylglutamate kinase: argB (R1T40_14075).
Step 3: N-Acetyl-L-glutamate 5-phosphate => N-Acetyl-L-glutamate 5-semialdehyde. N-Acetyl-L-glutamate 5-semialdehyde + Orthophosphate + NADP+ <=> N-Acetyl-L-glutamate 5-phosphate + NADPH + H+ (R03443, EC 1.2.1.38). Catalysed by N-acetyl-gamma-glutamyl-phosphate reductase: argC (R1T40_06255).
Step 4: N-Acetyl-L-glutamate 5-semialdehyde => N-Acetylornithine. N-Acetylornithine + 2-Oxoglutarate <=> N-Acetyl-L-glutamate 5-semialdehyde + L-Glutamate (R02283, EC 2.6.1.11). Catalysed by acetylornithine/N-succinyldiaminopimelate aminotransferase: R1T40_09110.
Step 5: N-Acetylornithine => L-Ornithine. N-Acetylornithine + H2O <=> Acetate + L-Ornithine (R00669, EC 3.5.1.16). Catalysed by acetylornithine deacetylase: argE (R1T40_02425), argE (R1T40_14865). Alternatively: N-Acetylornithine + L-Glutamate <=> L-Ornithine + N-Acetyl-L-glutamate (R02282, EC 2.3.1.35). Catalysed by glutamate N-acetyltransferase / amino-acid N-acetyltransferase: argJ.

## Reaction sequence 7
Step 1: Glycerone phosphate <=> D-Glyceraldehyde 3-phosphate. D-Glyceraldehyde 3-phosphate <=> Glycerone phosphate (R01015, EC 5.3.1.1). Catalysed by triosephosphate isomerase (TIM): tpiA (R1T40_02975).
Step 2: D-Glyceraldehyde 3-phosphate <=> 3-Phospho-D-glyceroyl phosphate. D-Glyceraldehyde 3-phosphate + Orthophosphate + NAD+ <=> 3-Phospho-D-glyceroyl phosphate + NADH + H+ (R01061, EC 1.2.1.12). Catalysed by glyceraldehyde 3-phosphate dehydrogenase (phosphorylating): gap (R1T40_06320), R1T40_11465, gap (R1T40_20155).
Step 3: 3-Phospho-D-glyceroyl phosphate <=> 3-Phospho-D-glycerate. ATP + 3-Phospho-D-glycerate <=> ADP + 3-Phospho-D-glyceroyl phosphate (R01512, EC 2.7.2.3). Catalysed by phosphoglycerate kinase: R1T40_06455.
Step 4: 3-Phospho-D-glycerate <=> 2-Phospho-D-glycerate. 2-Phospho-D-glycerate <=> 3-Phospho-D-glycerate (R01518, EC 5.4.2.11, 5.4.2.12). Catalysed by 2,3-bisphosphoglycerate-dependent phosphoglycerate mutase: R1T40_18715; 2,3-bisphosphoglycerate-independent phosphoglycerate mutase: gpmI (R1T40_17410).
Step 5: 2-Phospho-D-glycerate <=> Phosphoenolpyruvate. 2-Phospho-D-glycerate <=> Phosphoenolpyruvate + H2O (R00658, EC 4.2.1.11). Catalysed by enolase 1/2/3: eno (R1T40_04200).
Step 6: Phosphoenolpyruvate => Pyruvate. ATP + Pyruvate <=> ADP + Phosphoenolpyruvate (R00200, EC 2.7.1.40). Catalysed by pyruvate kinase: pyk (R1T40_18530).

## Reaction sequence 8
Step 1: D-Fructose 6-phosphate + D-Glyceraldehyde 3-phosphate <=> D-Erythrose 4-phosphate + D-Xylulose 5-phosphate (R01067, EC 2.2.1.1). Catalysed by transketolase: tkt (R1T40_06310).
Step 2: D-Erythrose 4-phosphate + D-Fructose 6-phosphate <=> Sedoheptulose 7-phosphate + D-Glyceraldehyde 3-phosphate. Sedoheptulose 7-phosphate + D-Glyceraldehyde 3-phosphate <=> D-Erythrose 4-phosphate + D-Fructose 6-phosphate (R08575, EC 2.2.1.2). Catalysed by transaldolase: fsa (R1T40_11375).
Step 3: Sedoheptulose 7-phosphate + D-Glyceraldehyde 3-phosphate <=> D-Ribose 5-phosphate + D-Xylulose 5-phosphate (R01641, EC 2.2.1.1). Catalysed by transketolase: tkt.
Step 4: D-Xylulose 5-phosphate <=> D-Ribulose 5-phosphate. D-Ribulose 5-phosphate <=> D-Xylulose 5-phosphate (R01529, EC 5.1.3.1). Catalysed by ribulose-phosphate 3-epimerase: rpe (R1T40_12465).
Step 5: D-Ribulose 5-phosphate <=> D-Ribose 5-phosphate. D-Ribose 5-phosphate <=> D-Ribulose 5-phosphate (R01056, EC 5.3.1.6). Catalysed by ribose 5-phosphate isomerase A: rpiA (R1T40_08880); ribose 5-phosphate isomerase B: rpiB (R1T40_11030).

## Reaction sequence 9
Step 1: 3-Phospho-D-glycerate <=> 3-Phosphonooxypyruvate. 3-Phospho-D-glycerate + NAD+ <=> 3-Phosphonooxypyruvate + NADH + H+ (R01513, EC 1.1.1.95). Catalysed by D-3-phosphoglycerate dehydrogenase / 2-oxoglutarate reductase: serA (R1T40_16745), R1T40_21925.
Step 2: 3-Phosphonooxypyruvate <=> O-Phospho-L-serine. O-Phospho-L-serine + 2-Oxoglutarate <=> 3-Phosphonooxypyruvate + L-Glutamate (R04173, EC 2.6.1.52). Catalysed by phosphoserine aminotransferase: R1T40_16740.
Step 3: O-Phospho-L-serine => L-Serine. O-Phospho-L-serine + H2O <=> L-Serine + Orthophosphate (R00582, EC 3.1.3.3). Catalysed by phosphoserine phosphatase: serB (R1T40_16735).

## Reaction sequence 10
Step 1: Oxaloacetate + Acetyl-CoA => Citrate. Citrate + CoA <=> Acetyl-CoA + H2O + Oxaloacetate (R00351, EC 2.3.3.1). Catalysed by citrate synthase: gltA (R1T40_06210).
Step 2: Citrate => Isocitrate. Citrate <=> cis-Aconitate + H2O (R01325, EC 4.2.1.3). Catalysed by aconitate hydratase 2 / 2-methylisocitrate dehydratase: R1T40_06705; aconitate hydratase A / 2-methylisocitrate dehydratase: acnA (R1T40_06845). Then: Isocitrate <=> cis-Aconitate + H2O (R01900, EC 4.2.1.3). Catalysed by aconitate hydratase 2 / 2-methylisocitrate dehydratase: R1T40_06705; aconitate hydratase A / 2-methylisocitrate dehydratase: acnA. Alternatively: Citrate <=> Isocitrate (R01324, EC 4.2.1.3). Catalysed by aconitate hydratase 2 / 2-methylisocitrate dehydratase: R1T40_06705; aconitate hydratase A / 2-methylisocitrate dehydratase: acnA.
Step 3: Isocitrate => 2-Oxoglutarate. Isocitrate + NADP+ <=> Oxalosuccinate + NADPH + H+ (R01899, EC 1.1.1.42). Catalysed by isocitrate dehydrogenase: R1T40_01425. Then: Oxalosuccinate <=> 2-Oxoglutarate + CO2 (R00268, EC 1.1.1.42). Catalysed by isocitrate dehydrogenase: R1T40_01425. Alternatively: Isocitrate + NADP+ <=> 2-Oxoglutarate + CO2 + NADPH + H+ (R00267, EC 1.1.1.42). Catalysed by isocitrate dehydrogenase: R1T40_01425.

## Reaction sequence 11
Step 1: L-Glutamate => L-Glutamyl 5-phosphate. ATP + L-Glutamate <=> ADP + L-Glutamyl 5-phosphate (R00239, EC 2.7.2.11). Catalysed by glutamate 5-kinase: proB (R1T40_05900).
Step 2: L-Glutamyl 5-phosphate => L-Glutamate 5-semialdehyde. L-Glutamate 5-semialdehyde + Orthophosphate + NADP+ <=> L-Glutamyl 5-phosphate + NADPH + H+ (R03313, EC 1.2.1.41). Catalysed by glutamate-5-semialdehyde dehydrogenase: R1T40_05895.
Step 3: L-Glutamate 5-semialdehyde => (S)-1-Pyrroline-5-carboxylate. L-Glutamate 5-semialdehyde <=> (S)-1-Pyrroline-5-carboxylate + H2O (R03314). Non-enzymatic.
Step 4: (S)-1-Pyrroline-5-carboxylate => L-Proline. L-Proline + NADP+ <=> (S)-1-Pyrroline-5-carboxylate + NADPH + H+ (R01251, EC 1.5.1.2). Catalysed by pyrroline-5-carboxylate reductase: proC (R1T40_09335), R1T40_14745.

## Reaction sequence 12
Step 1: Carbamoyl phosphate + L-Ornithine => L-Citrulline. Carbamoyl phosphate + L-Ornithine <=> Orthophosphate + L-Citrulline (R01398, EC 2.1.3.3). Catalysed by ornithine carbamoyltransferase: argF (R1T40_09105).
Step 2: L-Citrulline + L-Aspartate => N-(L-Arginino)succinate. ATP + L-Citrulline + L-Aspartate <=> AMP + Diphosphate + N-(L-Arginino)succinate (R01954, EC 6.3.4.5). Catalysed by argininosuccinate synthase: R1T40_16320.
Step 3: N-(L-Arginino)succinate => L-Arginine + Fumarate. N-(L-Arginino)succinate <=> Fumarate + L-Arginine (R01086, EC 4.3.2.1). Catalysed by argininosuccinate lyase: argH (R1T40_12850).

## Reaction sequence 13
Step 1: L-Serine => O-Acetyl-L-serine. L-Serine + Acetyl-CoA <=> O-Acetyl-L-serine + CoA (R00586, EC 2.3.1.30). Catalysed by serine O-acetyltransferase: R1T40_01685, cysE (R1T40_06490).
Step 2: O-Acetyl-L-serine + Hydrogen sulfide => L-Cysteine. O-Acetyl-L-serine + Hydrogen sulfide <=> L-Cysteine + Acetate (R00897, EC 2.5.1.47). Catalysed by cysteine synthase: R1T40_04755.

## Reaction sequence 14 (genes listed for only part of it)
Step 1: 5-Phospho-alpha-D-ribose 1-diphosphate => 1-(5-Phospho-D-ribosyl)-ATP. 1-(5-Phospho-D-ribosyl)-ATP + Diphosphate <=> ATP + 5-Phospho-alpha-D-ribose 1-diphosphate (R01071, EC 2.4.2.17). Catalysed by ATP phosphoribosyltransferase: hisG (R1T40_03375); ATP phosphoribosyltransferase regulatory subunit: R1T40_03370.
Step 2: 1-(5-Phospho-D-ribosyl)-ATP => Phosphoribosyl-AMP. 1-(5-Phospho-D-ribosyl)-ATP + H2O <=> Phosphoribosyl-AMP + Diphosphate (R04035, EC 3.6.1.31). Catalysed by phosphoribosyl-ATP pyrophosphohydrolase: R1T40_02025.
Step 3: Phosphoribosyl-AMP => 5-(5-Phospho-D-ribosylaminoformimino)-1-(5-phosphoribosyl)-imidazole-4-carboxamide. Phosphoribosyl-AMP + H2O <=> 5-(5-Phospho-D-ribosylaminoformimino)-1-(5-phosphoribosyl)-imidazole-4-carboxamide (R04037, EC 3.5.4.19). Catalysed by phosphoribosyl-AMP cyclohydrolase: hisI (R1T40_05005).
Step 4: 5-(5-Phospho-D-ribosylaminoformimino)-1-(5-phosphoribosyl)-imidazole-4-carboxamide <=> N-(5'-Phospho-D-1'-ribulosylformimino)-5-amino-1-(5''-phospho-D-ribosyl)-4-imidazolecarboxamide (R04640, EC 5.3.1.16). Catalysed by phosphoribosylformimino-5-aminoimidazole carboxamide ribotide isomerase: hisA (R1T40_02045), R1T40_06600.
Step 5: N-(5'-Phospho-D-1'-ribulosylformimino)-5-amino-1-(5''-phospho-D-ribosyl)-4-imidazolecarboxamide => D-erythro-1-(Imidazol-4-yl)glycerol 3-phosphate. N-(5'-Phospho-D-1'-ribulosylformimino)-5-amino-1-(5''-phospho-D-ribosyl)-4-imidazolecarboxamide + L-Glutamine <=> D-erythro-1-(Imidazol-4-yl)glycerol 3-phosphate + 1-(5'-Phosphoribosyl)-5-amino-4-imidazolecarboxamide + L-Glutamate (R04558, EC 4.3.2.10). Catalysed by imidazole glycerol-phosphate synthase subunit HisF: hisF (R1T40_02030); imidazole glycerol-phosphate synthase subunit HisH: hisH (R1T40_02070).
Step 6: D-erythro-1-(Imidazol-4-yl)glycerol 3-phosphate => 3-(Imidazol-4-yl)-2-oxopropyl phosphate. D-erythro-1-(Imidazol-4-yl)glycerol 3-phosphate <=> 3-(Imidazol-4-yl)-2-oxopropyl phosphate + H2O (R03457, EC 4.2.1.19). Catalysed by imidazoleglycerol-phosphate dehydratase: hisB (R1T40_02085).
Step 7: 3-(Imidazol-4-yl)-2-oxopropyl phosphate => L-Histidinol phosphate. L-Histidinol phosphate + 2-Oxoglutarate <=> 3-(Imidazol-4-yl)-2-oxopropyl phosphate + L-Glutamate (R03243, EC 2.6.1.9). Catalysed by histidinol-phosphate aminotransferase: R1T40_08970, hisC (R1T40_09625).
Step 8: L-Histidinol phosphate => L-Histidinol. Reaction R03013. No gene is listed for this step.
Step 9: L-Histidinol => L-Histidinal. L-Histidinol + NAD+ <=> L-Histidinal + NADH + H+ (R03012, EC 1.1.1.23). Catalysed by histidinol dehydrogenase: hisD (R1T40_18250).
Step 10: L-Histidinal => L-Histidine. L-Histidinal + H2O + NAD+ <=> L-Histidine + NADH + H+ (R01163, EC 1.1.1.23). Catalysed by histidinol dehydrogenase: hisD.

## Reaction sequence 15
Step 1: Chorismate <=> Prephenate (R01715, EC 5.4.99.5). Catalysed by chorismate mutase: R1T40_18835.
Step 2: Prephenate => Phenylpyruvate. Prephenate <=> Phenylpyruvate + H2O + CO2 (R01373, EC 4.2.1.51). Catalysed by prephenate dehydratase: R1T40_13325.
Step 3: Phenylpyruvate => L-Phenylalanine. L-Phenylalanine + 2-Oxoglutarate <=> Phenylpyruvate + L-Glutamate (R00694, EC 2.6.1.1, 2.6.1.9). Catalysed by aspartate aminotransferase: R1T40_07845; aspartate aminotransferase: R1T40_18665; histidinol-phosphate aminotransferase: R1T40_08970, hisC.

## Reaction sequence 16 (genes listed for only part of it)
Step 1: Pyruvate => (R)-2-Methylmalate. Reaction R07399. No gene is listed for this step.
Step 2: (R)-2-Methylmalate => 2-Methylmaleate. (R)-2-Methylmalate <=> 2-Methylmaleate + H2O (R03896, EC 4.2.1.35). Catalysed by 3-isopropylmalate/(R)-2-methylmalate dehydratase large subunit: leuC (R1T40_13830); 3-isopropylmalate/(R)-2-methylmalate dehydratase small subunit: leuD (R1T40_13835).
Step 3: 2-Methylmaleate => D-erythro-3-Methylmalate. 2-Methylmaleate + H2O <=> D-erythro-3-Methylmalate (R03898, EC 4.2.1.35). Catalysed by 3-isopropylmalate/(R)-2-methylmalate dehydratase large subunit: leuC; 3-isopropylmalate/(R)-2-methylmalate dehydratase small subunit: leuD.
Step 4: D-erythro-3-Methylmalate => 2-Oxobutanoate. 2-Oxobutanoate + CO2 + NADH + H+ <=> D-erythro-3-Methylmalate + NAD+ (R00994, EC 1.1.1.85). Catalysed by 3-isopropylmalate dehydrogenase: leuB (R1T40_13850).

## Further reactions
N-Acetyl-L-citrulline => L-Citrulline. N-Acetyl-L-citrulline + H2O <=> Acetate + L-Citrulline (R09107, EC 3.5.1.16). Catalysed by acetylornithine deacetylase: argE.
L-Threonine => 2-Oxobutanoate. L-Threonine <=> 2-Oxobutanoate + Ammonia (R00996, EC 4.3.1.19). Catalysed by threonine dehydratase: R1T40_12255, ilvA (R1T40_16330), R1T40_16700.
L-Methionine => S-Adenosyl-L-methionine. Orthophosphate + Diphosphate + S-Adenosyl-L-methionine <=> ATP + L-Methionine + H2O (R00177, EC 2.5.1.6). Catalysed by S-adenosylmethionine synthetase: metK (R1T40_12150).
L-Arginine => L-Ornithine + Urea. L-Arginine + H2O <=> L-Ornithine + Urea (R00551, EC 3.5.3.1). Catalysed by arginase: rocF (R1T40_06050).
O-Phospho-L-homoserine => L-Threonine. O-Phospho-L-homoserine + H2O <=> L-Threonine + Orthophosphate (R01466, EC 4.2.3.1). Catalysed by threonine synthase: thrC (R1T40_11110).
D-Fructose 1,6-bisphosphate <=> D-Glyceraldehyde 3-phosphate. D-Fructose 1,6-bisphosphate <=> Glycerone phosphate + D-Glyceraldehyde 3-phosphate (R01068, EC 4.1.2.13). Catalysed by fructose-bisphosphate aldolase, class I: R1T40_08955.
Prephenate => 3-(4-Hydroxyphenyl)pyruvate. Prephenate + NAD+ <=> 3-(4-Hydroxyphenyl)pyruvate + CO2 + NADH + H+ (R01728, EC 1.3.1.12). Catalysed by cyclohexadieny/prephenate dehydrogenase: R1T40_09620.
3-(4-Hydroxyphenyl)pyruvate => L-Tyrosine. L-Tyrosine + 2-Oxoglutarate <=> 3-(4-Hydroxyphenyl)pyruvate + L-Glutamate (R00734, EC 2.6.1.1, 2.6.1.9). Catalysed by aspartate aminotransferase: R1T40_07845; aspartate aminotransferase: R1T40_18665; histidinol-phosphate aminotransferase: R1T40_08970, hisC.
L-Arogenate => L-Tyrosine. L-Arogenate + NAD+ <=> L-Tyrosine + CO2 + NADH + H+ (R00732, EC 1.3.1.43). Catalysed by cyclohexadieny/prephenate dehydrogenase: R1T40_09620.
L-Arogenate => L-Phenylalanine. L-Arogenate <=> L-Phenylalanine + H2O + CO2 (R00691, EC 4.2.1.51). Catalysed by prephenate dehydratase: R1T40_13325.
D-Ribose 5-phosphate => 5-Phospho-alpha-D-ribose 1-diphosphate. ATP + D-Ribose 5-phosphate <=> AMP + 5-Phospho-alpha-D-ribose 1-diphosphate (R01049, EC 2.7.6.1). Catalysed by ribose-phosphate pyrophosphokinase: R1T40_09515.
N6-(L-1,3-Dicarboxypropyl)-L-lysine => L-Lysine. N6-(L-1,3-Dicarboxypropyl)-L-lysine + NAD+ + H2O <=> L-Lysine + 2-Oxoglutarate + NADH + H+ (R00715, EC 1.5.1.7). Catalysed by saccharopine dehydrogenase (NAD+, L-lysine forming): R1T40_15095.
L-Aspartate 4-semialdehyde => L-2,4-Diaminobutanoate. L-Glutamate + L-Aspartate 4-semialdehyde <=> 2-Oxoglutarate + L-2,4-Diaminobutanoate (R06977, EC 2.6.1.76). Catalysed by diaminobutyrate-2-oxoglutarate transaminase: ectB (R1T40_09745).
Pyruvate => Oxaloacetate. ATP + Pyruvate + HCO3- <=> ADP + Orthophosphate + Oxaloacetate (R00344, EC 6.4.1.1). Catalysed by pyruvate carboxylase: R1T40_02120.
3-Methyl-2-oxobutanoic acid => alpha-Isopropylmalate. alpha-Isopropylmalate + CoA <=> Acetyl-CoA + 3-Methyl-2-oxobutanoic acid + H2O (R01213, EC 2.3.3.13). Catalysed by 2-isopropylmalate synthase: cimA (R1T40_06095), R1T40_20475.
alpha-Isopropylmalate => (2R,3S)-3-Isopropylmalate. (2R,3S)-3-Isopropylmalate <=> alpha-Isopropylmalate (R10170, EC 4.2.1.33). Catalysed by 3-isopropylmalate/(R)-2-methylmalate dehydratase large subunit: leuC; 3-isopropylmalate/(R)-2-methylmalate dehydratase small subunit: leuD.
(2R,3S)-3-Isopropylmalate => 4-Methyl-2-oxopentanoate. (2R,3S)-3-Isopropylmalate + NAD+ <=> 4-Methyl-2-oxopentanoate + CO2 + NADH + H+ (R10052, EC 1.1.1.85). Catalysed by 3-isopropylmalate dehydrogenase: leuB.
L-Aspartate <=> Oxaloacetate. L-Aspartate + 2-Oxoglutarate <=> Oxaloacetate + L-Glutamate (R00355, EC 2.6.1.1). Catalysed by aspartate aminotransferase: R1T40_07845; aspartate aminotransferase: R1T40_18665.
L-Glutamate => L-Glutamine. ATP + L-Glutamate + Ammonia <=> ADP + Orthophosphate + L-Glutamine (R00253, EC 6.3.1.2). Catalysed by glutamine synthetase: glnA (R1T40_06770), R1T40_07715, R1T40_07725, R1T40_12515, R1T40_17160.
L-Glutamine => L-Glutamate. 2 L-Glutamate + NADP+ <=> L-Glutamine + 2-Oxoglutarate + NADPH + H+ (R00114, EC 1.4.1.13). Catalysed by glutamate synthase (NADPH) large chain: gltB (R1T40_17080); glutamate synthase (NADPH) small chain: R1T40_17085.
L-Threonine <=> Glycine. L-Threonine <=> Glycine + Acetaldehyde (R00751, EC 4.1.2.48). Catalysed by threonine aldolase: ltaE (R1T40_13395).
Glycine <=> L-Serine. 5,10-Methylenetetrahydrofolate + Glycine + H2O <=> Tetrahydrofolate + L-Serine (R00945, EC 2.1.2.1). Catalysed by glycine hydroxymethyltransferase: glyA (R1T40_07545).
L-Serine => Pyruvate. L-Serine <=> Pyruvate + Ammonia (R00220, EC 4.3.1.17, 4.3.1.19). Catalysed by L-serine dehydratase: R1T40_08890; threonine dehydratase: R1T40_12255, ilvA, R1T40_16700.
L-Ornithine => L-Proline. L-Ornithine <=> L-Proline + Ammonia (R00671, EC 4.3.1.12). Catalysed by ornithine cyclodeaminase: R1T40_06060.
(S)-1-Pyrroline-5-carboxylate => L-Proline. L-Proline + NAD+ <=> (S)-1-Pyrroline-5-carboxylate + NADH + H+ (R01248, EC 1.5.1.2). Catalysed by pyrroline-5-carboxylate reductase: proC, R1T40_14745.
O-Phospho-L-serine => L-Cysteine. O-Phospho-L-serine + Hydrogen sulfide <=> L-Cysteine + Orthophosphate (R07274, EC 2.5.1.47). Catalysed by cysteine synthase: R1T40_04755.
L-Histidinol => L-Histidine. L-Histidinol + 2 NAD+ + H2O <=> L-Histidine + 2 NADH + 2 H+ (R01158, EC 1.1.1.23). Catalysed by histidinol dehydrogenase: hisD.
L-Leucine <=> 4-Methyl-2-oxopentanoate. L-Leucine + 2-Oxoglutarate <=> 4-Methyl-2-oxopentanoate + L-Glutamate (R01090, EC 2.6.1.42). Catalysed by branched-chain amino acid aminotransferase: R1T40_01415, R1T40_12570, R1T40_16950.

This pathway is Biosynthesis of amino acids - Tritonibacter scottomollicae.
KEGG pathway tsco01230
Class: Pathway map

## Modules complete in this genome
Valine/isoleucine biosynthesis, pyruvate => valine / 2-oxobutanoate => isoleucine (M00019)
Serine biosynthesis, glycerate-3P => serine (M00020)
Cysteine biosynthesis, serine => cysteine (M00021)
Shikimate pathway, phosphoenolpyruvate + erythrose-4P => chorismate (M00022)
Tryptophan biosynthesis, chorismate => tryptophan (M00023)
Ornithine biosynthesis, glutamate => ornithine (M00028)
Ectoine biosynthesis, aspartate => ectoine (M00033)
Citrate cycle, first carbon oxidation, oxaloacetate => 2-oxoglutarate (M00010)
Glycolysis, core module involving three-carbon compounds (M00002)
PRPP biosynthesis, ribose-5P => PRPP (M00005)
Pentose phosphate pathway, non-oxidative phase, fructose-6P => ribose-5P (M00007)
Proline biosynthesis, glutamate => proline (M00015)
Lysine biosynthesis, succinyl-DAP pathway, aspartate => lysine (M00016)
Methionine biosynthesis, aspartate => homoserine => methionine (M00017)
Isoleucine biosynthesis, threonine => 2-oxobutanoate => isoleucine (M00570)
Leucine biosynthesis, 2-oxoisovalerate => 2-oxoisocaproate (M00432)
Arginine biosynthesis, ornithine => arginine (M00844)
